Lactobacillus plantarum strain SF2A35B (Tjmoutinho/Lactobacillus): Glycerolipid metabolism
Organism: Lactiplantibacillus plantarum
3 reactions and 8 genes.
The model file names no subsystems; reactions are grouped by the subsystem or pathway that their identifiers have in BiGG, VMH, KEGG or MetaCyc, so a group may be only a fragment of its pathway.

reaction | equation | compartment | EC | gene rule | PMID
ATP:glycerol 3-phosphotransferase | ATP + Glycerol <=> ADP + H+ + Glycerol-3-phosphate | cytosol | 2.7.1.30 | 1590_._174_._peg_._2550 or 1590_._174_._peg_._892 | -
Glycerol:NAD+ oxidoreductase | NAD + Glycerol <=> NADH + H+ + D-Glyceraldehyde | cytosol | 1.1.1.-, 1.1.1.1, 1.1.1.21 | 1590_._174_._peg_._1138 or 1590_._174_._peg_._1661 or 1590_._174_._peg_._1741 or 1590_._174_._peg_._1952 or 1590_._174_._peg_._654 | -
propane-1,3-diol:NAD+ 1-oxidoreductase | NAD + 1,3-Propanediol <=> NADH + H+ + 3-Hydroxypropanal | cytosol | 1.1.1.202 | 1590_._174_._peg_._1949 or 1590_._174_._peg_._1949 | -